One subsystem of GCA_003269275.1 (dienerlab/2026_strain_course), a genome-scale metabolic model of an organism or community that the file does not name: 10 reactions and 5 genes.

- Propionate + Lactoyl-CoA ⇌ H+ + L-Lactate + Propionyl-CoA in the cytosol. lactoyl-CoA:propanoate CoA-transferase (EC 2.8.3.1), encoded by QLTS01000001_1_400. KEGG R01449; MetaNetX MNXR106999.
- Acetyl-CoA + Propionate ⇌ Acetate + Propionyl-CoA in the cytosol. Acetyl-CoA:propanoate CoA-transferase (EC 2.8.3.1), encoded by QLTS01000001_1_400. KEGG R00928; MetaNetX MNXR106755.
- Acetate + Butyryl-CoA ⇌ Acetyl-CoA + Butyrate in the cytosol. Butanoyl-CoA:acetate CoA-transferase (EC 2.8.3.1, 2.8.3.8), encoded by QLTS01000001_1_400. KEGG R01179; MetaNetX MNXR106854.
- Acetate + Acetoacetyl-CoA ⇌ Acetyl-CoA + Acetoacetate in the cytosol. Acetoacetyl-CoA:acetate CoA-transferase (EC 2.8.3.1, 2.8.3.8), encoded by QLTS01000001_1_400. KEGG R01359; MetaNetX MNXR95193.
- Acetate + Lactoyl-CoA ⇌ H+ + L-Lactate + Acetyl-CoA in the cytosol. rxn03798 (EC 2.8.3.1), encoded by QLTS01000001_1_400. KEGG R05508; MetaNetX MNXR109644.
- H+ + Acetyl-CoA + 3-Hydroxy-5-oxohexanoate ⇌ Acetate + 3-Hydroxy-5-oxohexanoyl-CoA in the cytosol. 3-hydroxy-5-oxohexanoyl-CoA:acetate CoA-transferase (EC 2.8.3.1, 2.8.3.8), encoded by QLTS01000001_1_400. KEGG R07832; MetaNetX MNXR111417.
- Acetate + Acyl-CoA → H+ + Acetyl-CoA + Alkanate in the cytosol. Acyl-CoA:acetate CoA-transferase (EC 2.8.3.1, 2.8.3.8), encoded by QLTS01000001_1_400. KEGG R00393; MetaNetX MNXR106511.
- Acetyl-CoA + Hexanoate ⇌ Acetate + Hexanoyl-CoA in the cytosol. Acetyl-CoA:hexanoate-CoA transferase (EC 2.8.3.1, 2.8.3.8), encoded by QLTS01000001_1_400.
- Acetyl-CoA + Succinate ⇌ Acetate + Succinyl-CoA in the cytosol. RXN-8807 (EC 2.8.3.18), encoded by QLTS01000005_1_6 or QLTS01000008_1_77.
- 2 NADH + Crotonyl-CoA + 2 Oxidizedferredoxin → 2 NAD + Butyryl-CoA + 2 Reducedferredoxin in the cytosol. Butyryl-CoA dehydrogenase (Etf complex) (EC 1.3.1.109), encoded by QLTS01000001_1_368 or QLTS01000001_1_369.

Subsystem: succinate fermentation to butanoate